# Cardiolipin Biosynthesis CL(8:0/17:0/22:0/i-22:0) (PW307742)

Organism: Mus musculus
Category: Metabolic
Propagated by homology from PW225778

## Summary
Cardiolipin (CL) is an important component of the inner mitochondrial membrane where it constitutes about 20% of the total lipid composition. It is essential for the optimal function of numerous enzymes that are involved in mitochondrial energy metabolism (Wikipedia). Cardiolipin biosynthesis occurs mainly in the mitochondria, but there also exists an alternative synthesis route for CDP-diacylglycerol that takes place in the endoplasmic reticulum. This second route may supplement this pathway. All membrane-localized enzymes are coloured dark green in the image. First, dihydroxyacetone phosphate (or glycerone phosphate) from glycolysis is used by the cytosolic enzyme glycerol-3-phosphate dehydrogenase [NAD(+)] to synthesize sn-glycerol 3-phosphate. Second, the mitochondrial outer membrane enzyme glycerol-3-phosphate acyltransferase esterifies an acyl-group to the sn-1 position of sn-glycerol 3-phosphate to form 1-acyl-sn-glycerol 3-phosphate (lysophosphatidic acid or LPA). Third, the enzyme 1-acyl-sn-glycerol-3-phosphate acyltransferase converts LPA into phosphatidic acid (PA or 1,2-diacyl-sn-glycerol 3-phosphate) by esterifying an acyl-group to the sn-2 position of the glycerol backbone. PA is then transferred to the inner mitochondrial membrane to continue cardiolipin synthesis. Fourth, magnesium-dependent phosphatidate cytidylyltransferase catalyzes the conversion of PA into CDP-diacylglycerol. Fifth, CDP-diacylglycerol--glycerol-3-phosphate 3-phosphatidyltransferase synthesizes phosphatidylglycerophosphate (PGP). Sixth, phosphatidylglycerophosphatase and protein-tyrosine phosphatase dephosphorylates PGP to form phosphatidylglycerol (PG). Last, cardiolipin synthase catalyzes the synthesis of cardiolipin by transferring a phosphatidyl group from a second CDP-diacylglycerol to PG. It requires a divalent metal cation cofactor.